Exchange and demand reactions in an organism or community that the file does not name
Subsystem of MEint1091_SEED_model (celawson87/reverseEcology), a genome-scale metabolic model of an organism or community that the file does not name. It holds 47 reactions.

Boundary reactions, extracellular_0, both ways: met-L-ala-L; L-Valine; Ala-Leu; Gly-Cys; Vitamin B12; Phosphate; Gly-Tyr; Spermidine; Cys-Gly; ala-L-glu-L; gly-asp-L; Ala-His; Gly-Leu; ala-L-asp-L; Ala-Gln; L-Isoleucine; NH3; L-Leucine; Fe2+; Cl-; BIOT; gly-glu-L; Mn2+; Zn2+; Gly-Gln; gly-asn-L; Cd2+; Hg2+; Sulfate; L-alanylglycine; Cbl; Gly-Met; Cu2+; Pb; Gly-Phe; Thiamin; Urea; Putrescine; Vitamin B12r; ala-L-Thr-L; gly-pro-L; Mg; fe3; H2O; CO2; O2.

Boundary reactions, cytosol_0, both ways: Biomass.